A KEGG organism pathway
Organism: Pseudomonas aeruginosa LES431 (Prokaryotes > Bacteria > other Gammaproteobacteria > Pseudomonas)
Genes are placed on KEGG's reference pathway by orthology. The organism may not use every step.

[Reactions]
* Homogentisate => 4-Maleylacetoacetate. Homogentisate + Oxygen <=> 4-Maleylacetoacetate (R02519, EC 1.13.11.5). Catalysed by homogentisate 1,2-dioxygenase: T223_16925.
* 4-Maleylacetoacetate <=> 4-Fumarylacetoacetate (R03181, EC 5.2.1.2). Catalysed by maleylacetoacetate isomerase: T223_14480, T223_16935.
* 4-Fumarylacetoacetate => Fumarate + Acetoacetate. Acetoacetate + Fumarate <=> 4-Fumarylacetoacetate + H2O (R01364, EC 3.7.1.2). Catalysed by fumarylacetoacetase: T223_16930.
* Acrylic acid => Propenoyl-CoA. Acetyl-CoA + Acrylic acid <=> Acetate + Propenoyl-CoA (R05509, EC 2.8.3.12). Catalysed by glutaconate CoA-transferase, subunit A: T223_01120; glutaconate CoA-transferase, subunit B: T223_01125.
* Acrylamide => Acrylic acid. Acrylic acid + Ammonia <=> Acrylamide + H2O (R05551, EC 3.5.1.4). Catalysed by amidase: T223_03940, amiE (T223_08515), T223_23605, T223_24110.
* Phenylacetaldehyde => Phenylacetic acid. Phenylacetaldehyde + NAD+ + H2O <=> Phenylacetic acid + NADH + H+ (R02536, EC 1.2.1.39). Catalysed by phenylacetaldehyde dehydrogenase: T223_04415.
* 2-Phenylacetamide => Phenylacetic acid. 2-Phenylacetamide + H2O <=> Phenylacetic acid + Ammonia (R02540, EC 3.5.1.4). Catalysed by amidase: T223_03940, amiE, T223_23605, T223_24110.

This pathway is Styrene degradation - Pseudomonas aeruginosa LES431.
KEGG pathway pael00643
Class: Metabolism > Xenobiotics biodegradation and metabolism
